# Naphthalene degradation - Streptococcus pneumoniae SPN994039 (serotype 3)
KEGG pathway spno00626
Organism: Streptococcus pneumoniae SPN994039 (serotype 3) (Prokaryotes > Bacteria > Bacilli > Streptococcus)
Projected from a reference pathway through KEGG orthologs, so not all of it need apply to this organism.
Class: Metabolism > Xenobiotics biodegradation and metabolism

## Reactions
- 1-Hydroxymethylnaphthalene => 1-Naphthaldehyde. 1-Hydroxymethylnaphthalene + NAD+ <=> 1-Naphthaldehyde + NADH + H+ (R06917, EC 1.1.1.1). Catalysed by acetaldehyde dehydrogenase / alcohol dehydrogenase: adhE (SPN994039_17770); alcohol dehydrogenase, propanol-preferring: adhP (SPN994039_02980).
- (2-Naphthyl)methanol => 2-Naphthaldehyde. (2-Naphthyl)methanol + NAD+ <=> 2-Naphthaldehyde + NADH + H+ (R06927, EC 1.1.1.1). Catalysed by acetaldehyde dehydrogenase / alcohol dehydrogenase: adhE; alcohol dehydrogenase, propanol-preferring: adhP.
